One subsystem of AGORA2 Escherichia coli KTE42, a genome-scale metabolic model of Escherichia coli KTE42, version 2.01: 31 reactions and 34 genes.

- hydrogenphosphate + Sucrose ⇌ D-Fructose + D-Glucose 1-phosphate in the cytosol. Glucosyltransferase IV, reversible (EC 2.4.1.-), encoded by WP_000810500.1.
- D-Arabinose 5-phosphate + Water + Phosphoenolpyruvate ⇌ 3-Deoxy-D-manno-octulosonate 8-phosphate + hydrogenphosphate in the cytosol. 3-deoxy-D-manno-octulosonic-acid 8-phosphate synthease, reversible (EC 2.5.1.55), encoded by WGE_RS12865.
- Water + 3-Deoxy-D-manno-octulosonate 8-phosphate → 3-Deoxy-D-manno-2-octulosonate + hydrogenphosphate in the cytosol. 3-deoxy-manno-octulosonate-8-phosphatase (EC 3.1.3.45), encoded by WGE_RS03215.
- CTP + 3-Deoxy-D-manno-2-octulosonate → CMP-3-deoxy-D-manno-octulosonate + Diphosphate in the cytosol. 3-deoxy-manno-octulosonate cytidylyltransferase (EC 2.7.7.38), encoded by (WGE_RS14180 or WP_000011620.1) or (WP_000922446.1 or WGE_RS17975 or WGE_RS12035).
- CMP-3-deoxy-D-manno-octulosonate + KDO-lipid IV(A) ⇌ CMP + proton + KDO(2)-lipid IV(A) in the cytosol. 3-deoxy-D-manno-octulosonic acid transferase (EC 2.4.99.13), no gene assigned.
- Dodecanoyl-ACP (n-C12:0ACP) + KDO(2)-lipid IV(A) → acyl carrier protein + KDO(2)-lipid IV(A) with laurate in the cytosol. Endotoxin Synthesis (lauroyl transferase) (EC 2.3.1.-), encoded by WGE_RS09680 or WGE_RS07185 or WGE_RS13535.
- KDO(2)-lipid IV(A) with laurate + Myristoyl-ACP (n-C14:0ACP) → acyl carrier protein + KDO(2)-lipid (A) in the cytosol. Endotoxin Synthesis (myristoyl transferase) (EC 2.3.1.-), no gene assigned.
- ADP-L-glycero-D-manno-heptose + KDO(2)-lipid (A) → ADP + proton + heptosyl-kdo2-lipidA in the cytosol. heptosyltransferase I (LPS core synthesis) (EC 2.4.1.-), encoded by WGE_RS01140.
- ADP-L-glycero-D-manno-heptose + heptosyl-kdo2-lipidA → ADP + proton + heptosyl-heptosyl-kdo2-lipidA in the cytosol. heptosyltransferase II (LPS core synthesis) (EC 2.4.1.-), encoded by WGE_RS01145.
- ATP + heptosyl-heptosyl-kdo2-lipidA → ADP + proton + phospho-heptosyl-heptosyl-kdo2-lipidA in the cytosol. LPS heptose kinase I (LPS core synthesis) (EC 2.7.1.166), encoded by WGE_RS01095.
- ADP-L-glycero-D-manno-heptose + phospho-heptosyl-heptosyl-kdo2-lipidA → ADP + proton + heptosyl-phospho-heptosyl-heptosyl-kdo2-lipidA in the cytosol. heptosyltransferase III (LPS core synthesis) (EC 2.4.1.-), encoded by WGE_RS01085.
- ATP + heptosyl-phospho-heptosyl-heptosyl-kdo2-lipidA → ADP + proton + phospho-heptosyl-phospho-heptosyl-heptosyl-kdo2-lipidA in the cytosol. LPS heptose kinase II (LPS core synthesis) (EC 2.7.1.167), encoded by WGE_RS01120.
- CMP-3-deoxy-D-manno-octulosonate + phospho-heptosyl-phospho-heptosyl-heptosyl-kdo2-lipidA → CMP + proton + kdo-phospho-heptosyl-phospho-heptosyl-heptosyl-kdo2-lipidA in the cytosol. 3-deoxy-D-manno-octulosonic acid transferase III (LPS core biosynthesis) (EC 2.4.99.12), encoded by WGE_RS01125.
- dTDP-L-rhamnose + kdo-phospho-heptosyl-phospho-heptosyl-heptosyl-kdo2-lipidA → dTDP + proton + inner core oligosaccharide lipid A (E coli) in the cytosol. rhamnosyltransferase I (LPS core biosynthesis) (EC 2.4.1.-), no gene assigned.
- inner core oligosaccharide lipid A (E coli) + UDPglucose → glucosyl-inner core oligosaccharide lipid A + proton + UDP in the cytosol. glucosyltransferase I (LPS core synthesis) (EC 2.4.1.-), encoded by WGE_RS01090.
- glucosyl-inner core oligosaccharide lipid A + UDPglucose → galactosyl-glucosyl-inner core oligosaccharide lipid A + proton + UDP in the cytosol. galactosyltransferase I (LPS core synthesis) (EC 2.4.1.-), encoded by WGE_RS01105.
- galactosyl-glucosyl-inner core oligosaccharide lipid A + UDPglucose → glucosyl-galactosyl-glucosyl-inner core oligosaccharide lipid A + proton + UDP in the cytosol. glucosyltransferase II (LPS core synthesis) (EC 2.4.1.-), encoded by WGE_RS01100.
- glucosyl-galactosyl-glucosyl-inner core oligosaccharide lipid A + UDPglucose → glucosyl-glucosyl-galactosyl-glucosyl-inner core oligosaccharide lipid A + proton + UDP in the cytosol. glucosyltransferase III (LPS core synthesis) (EC 2.4.1.-), no gene assigned.
- ADP-L-glycero-D-manno-heptose + glucosyl-glucosyl-galactosyl-glucosyl-inner core oligosaccharide lipid A → ADP + core oligosaccharide lipid A + proton in the cytosol. heptosyltransferase IV (LPS core synthesis) (EC 2.4.1.56), encoded by WGE_RS01130.
- CMP-3-deoxy-D-manno-octulosonate + 2,3,23-Tetrakis(beta-hydroxymyristoyl)-D-glucosaminyl-1,6-beta-D-glucosamine 1,4-bisphosphate → CMP + proton + KDO-lipid IV(A) in the cytosol. 3-deoxy-D-manno-octulosonic acid transferase (EC 2.4.99.12), no gene assigned.
- Sedoheptulose 7-phosphate ⇌ D-Glycero-D-manno-heptose 7-phosphate in the cytosol. sedoheptulose 7-phosphate isomerase (reversible) (EC 5.3.1.-), no gene assigned.
- ATP + D-Glycero-D-manno-heptose 7-phosphate → ADP + D-Glycero-D-manno-heptose 1,7-bisphosphate + proton in the cytosol. D-glycero-D-manno-heptose 7-phosphate kinase (EC 2.7.1.167, 2.7.7.70), no gene assigned.
- D-Glycero-D-manno-heptose 1,7-bisphosphate + Water → D-Glycero-D-manno-heptose 1-phosphate + hydrogenphosphate in the cytosol. D-glycero-D-manno-heptose 1,7-bisphosphate phosphatase (EC 3.1.3.82, 3.1.3.83), encoded by WGE_RS17845 or WP_001447080.1.
- ATP + D-Glycero-D-manno-heptose 1-phosphate + proton → ADP-D-glycero-D-manno-heptose + Diphosphate in the cytosol. D-glycero-D-manno-hepose 1-phosphate adenyltransferase (EC 2.7.1.167, 2.7.7.70), no gene assigned.
- ADP-D-glycero-D-manno-heptose → ADP-L-glycero-D-manno-heptose in the cytosol. ADP-D-glycero-D-manno-heptose epimerase (EC 5.1.3.20), encoded by WGE_RS01150 or WP_001300022.1.
- dTDP-4-dehydro-6-deoxy-L-mannose(2-) + proton + Nicotinamide adenine dinucleotide phosphate - reduced ⇌ dTDP-L-rhamnose + Nicotinamide adenine dinucleotide phosphate in the cytosol. dTDP-4-dehydrorhamnose reductase, reversible (EC 1.1.1.133), encoded by WGE_RS08740 or WGE_RS08740.
- Water + UDP-3-O-(3-hydroxytetradecanoyl)-N-acetylglucosamine → Acetate + UDP-3-O-(3-hydroxytetradecanoyl)-D-glucosamine in the cytosol. UDP-3-O-acetylglucosamine deacetylase (EC 3.5.1.108), encoded by WP_000595482.1 or WGE_RS18355.
- (R)-3-Hydroxytetradecanoyl-[acyl-carrier protein] + UDP-3-O-(3-hydroxytetradecanoyl)-D-glucosamine → acyl carrier protein + proton + UDP-2,3-bis(3-hydroxytetradecanoyl)glucosamine in the cytosol. UDP-3-O-(3-hydroxymyristoyl)glucosamine acyltransferase (EC 2.3.1.191), encoded by WGE_RS17955.
- 2,3-Bis(3-hydroxytetradecanoyl)-beta-D-glucosaminyl 1-phosphate + UDP-2,3-bis(3-hydroxytetradecanoyl)glucosamine → proton + Lipid A Disaccharide + UDP in the cytosol. Lipid A disaccaride synthase (EC 2.4.1.182), encoded by WP_000139654.1 or WGE_RS17940.
- ATP + Lipid A Disaccharide → ADP + proton + 2,3,23-Tetrakis(beta-hydroxymyristoyl)-D-glucosaminyl-1,6-beta-D-glucosamine 1,4-bisphosphate in the cytosol. Tetraacyldisaccharide 4kinase (EC 2.7.1.130), encoded by WGE_RS14195 or WP_000570539.1.
- Water + UDP-2,3-bis(3-hydroxytetradecanoyl)glucosamine → 2 proton + 2,3-Bis(3-hydroxytetradecanoyl)-beta-D-glucosaminyl 1-phosphate + UMP in the cytosol. UDP-sugar hydrolase (EC 3.6.1.45), encoded by WGE_RS16030.

Genes: WGE_RS01150, WP_001300022.1, WGE_RS09680, WGE_RS07185, WGE_RS13535, WGE_RS01105, WGE_RS01090, WGE_RS01100, WP_000810500.1, WGE_RS17845, WP_001447080.1, WGE_RS01095, WGE_RS01120, WGE_RS01140, WGE_RS01145, WGE_RS01085, WGE_RS01130, WGE_RS14180, WP_000011620.1, WP_000922446.1, WGE_RS17975, WGE_RS12035, WGE_RS03215, WGE_RS12865, WP_000139654.1, WGE_RS17940, WGE_RS01125, WGE_RS08740, WGE_RS14195, WP_000570539.1, WGE_RS17955, WP_000595482.1, WGE_RS18355, WGE_RS16030

Subsystem: Lipopolysaccharide biosynthesis